EMBL GEMs Clostridium asparagiforme DSM 15981: Valine, leucine, and isoleucine metabolism
Organism: Clostridium asparagiforme DSM 15981
15 reactions and 16 genes.
The model file names no subsystems; reactions are grouped by the subsystem or pathway that their identifiers have in BiGG, VMH, KEGG or MetaCyc, so a group may be only a fragment of its pathway.

reaction | equation | compartment | EC | gene rule | PMID
Acetolactate synthase | H+ + 2 Pyruvate → (S)-2-Acetolactate + CO2 | cytosol | 2.2.1.6 | ilvB or (ilvN and ilvB) or (ilvB and NQ535_RS06325) or (ilvB and WP_040412676.1) | -
Ketol-acid reductoisomerase (2,3-dihydroxy-3-methylbutanoate) | (R)-2,3-Dihydroxy-3-methylbutanoate + NADP+ ⇌ (S)-2-Acetolactate + H+ + NADPH | cytosol | 1.1.1.86 | ilvC | -
Dihydroxy-acid dehydratase (2,3-dihydroxy-3-methylbutanoate) | (R)-2,3-Dihydroxy-3-methylbutanoate → 3-Methyl-2-oxobutanoate + H2O | cytosol | 4.2.1.9 | ilvD or ilvD | -
2-isopropylmalate synthase | 3-Methyl-2-oxobutanoate + Acetyl-CoA + H2O → 3-Carboxy-3-hydroxy-4-methylpentanoate + CoA + H+ | cytosol | 2.3.3.13 | leuA | -
2-isopropylmalate hydratase | 2-Isopropylmaleate + H2O ⇌ 3-Carboxy-3-hydroxy-4-methylpentanoate | cytosol | 4.2.1.33 | (WP_007705595.1 and NQ535_RS03060) or (leuD and leuC) | -
Valine transaminase | 2-Oxoglutarate + L-Valine ⇌ 3-Methyl-2-oxobutanoate + L-Glutamate | cytosol | 2.6.1.6 | WP_007704941.1 or NQ535_RS02790 | -
Isoleucine transaminase | 2-Oxoglutarate + L-Isoleucine ⇌ (S)-3-Methyl-2-oxopentanoate + L-Glutamate | cytosol | 2.6.1.42 | WP_007704941.1 or NQ535_RS02790 | -
Leucine transaminase | 2-Oxoglutarate + L-Leucine ⇌ 4-Methyl-2-oxopentanoate + L-Glutamate | cytosol | 2.6.1.67 | WP_007704941.1 or NQ535_RS02790 | -
3-isopropylmalate dehydrogenase | 3-Carboxy-2-hydroxy-4-methylpentanoate + NAD+ → 3-Carboxy-4-methyl-2-oxopentanoate + H+ + NADH | cytosol | 1.1.1.85 | leuB | -
2-Oxo-4-methyl-3-carboxypentanoate decarboxylation | 3-Carboxy-4-methyl-2-oxopentanoate + H+ → 4-Methyl-2-oxopentanoate + CO2 | cytosol | 1.1.1.85 | none (spontaneous) | -
3-isopropylmalate dehydratase | 3-Carboxy-2-hydroxy-4-methylpentanoate ⇌ 2-Isopropylmaleate + H2O | cytosol | 4.2.1.33 | (WP_007705595.1 and NQ535_RS03060) or (leuD and leuC) | -
L-threonine deaminase | L-Threonine → 2-Oxobutanoate + Ammonium | cytosol | 4.3.1.19 | NQ535_RS04520 or WP_007718459.1 | -
2-aceto-2-hydroxybutanoate synthase | 2-Oxobutanoate + H+ + Pyruvate → (S)-2-Aceto-2-hydroxybutanoate + CO2 | cytosol | 2.2.1.6 | (ilvN and ilvB) or (ilvB and NQ535_RS06325) or (ilvB and WP_040412676.1) | -
Ketol-acid reductoisomerase (2-Acetolactate) | (S)-2-Aceto-2-hydroxybutanoate + H+ + NADPH ⇌ (R)-2,3-Dihydroxy-3-methylpentanoate + NADP+ | cytosol | 1.1.1.86 | ilvC | -
Dihydroxy-acid dehydratase (2,3-dihydroxy-3-methylpentanoate) | (R)-2,3-Dihydroxy-3-methylpentanoate → (S)-3-Methyl-2-oxopentanoate + H2O | cytosol | 4.2.1.9 | ilvD or ilvD | -